Lactobacillus taiwanensis strain 601b (Tjmoutinho/Lactobacillus): Arginine and proline metabolism
Organism: Lactobacillus taiwanensis
6 reactions and 4 genes.
The model file names no subsystems; reactions are grouped by the subsystem or pathway that their identifiers have in BiGG, VMH, KEGG or MetaCyc, so a group may be only a fragment of its pathway.

reaction | equation | compartment | EC | gene rule | PMID
L-glutamate 5-semialdehyde dehydratase (spontaneous) | L-Glutamate5-semialdehyde → H2O + H+ + 1-Pyrroline-5-carboxylate | cytosol | - | - | -
gamma-glutamyl-gamma aminobutyric acid dehydrogenase | H2O + NADP + gamma-glutamyl-gamma-butyraldehyde → NADPH + 2 H+ + gamma-Glutamyl-GABA | cytosol | 1.2.1.- | 508451_._9_._peg_._1569 | -
N2-Acetyl-L-ornithine amidohydrolase | H2O + N-Acetylornithine ⇌ Acetate + Ornithine | cytosol | 3.5.1.14, 3.5.1.16 | 508451_._9_._peg_._1457 | -
L-ornithine carboxy-lyase (putrescine-forming) | Ornithine + H+ → CO2 + Putrescine | cytosol | 4.1.1.17 | 508451_._9_._peg_._301 or 508451_._9_._peg_._1575 | -
4-aminobutanal:NAD+ 1-oxidoreductase | H2O + NAD + 4-Aminobutanal → NADH + 2 H+ + GABA | cytosol | 1.2.1.-, 1.2.1.19, 1.2.1.3 | 508451_._9_._peg_._1569 | -
rxn05126 | H2O + NAD + gamma-glutamyl-gamma-butyraldehyde → NADH + 2 H+ + gamma-Glutamyl-GABA | cytosol | 1.2.1.- | 508451_._9_._peg_._1569 | -